A KEGG organism pathway
Organism: Synechococcus sp. WH 7803 (Prokaryotes > Bacteria > Cyanobacteriota > Synechococcus) (part 5 of 6)
The steps and any description are KEGG's general ones. This genome's genes are matched to them by orthology.

Further reactions
* Glycine <=> N,N-Dimethylglycine. 2 S-Adenosyl-L-methionine + Glycine <=> 2 S-Adenosyl-L-homocysteine + N,N-Dimethylglycine (R10060, EC 2.1.1.156). Catalysed by glycine/sarcosine N-methyltransferase: SynWH7803_0361.
* N,N-Dimethylglycine <=> Betaine. S-Adenosyl-L-methionine + N,N-Dimethylglycine <=> S-Adenosyl-L-homocysteine + Betaine (R07244, EC 2.1.1.161). Catalysed by dimethylglycine N-methyltransferase: SynWH7803_0360.
* 2-Oxoglutarate <=> Succinyl-CoA. 2-Oxoglutarate + CoA + NAD+ <=> Succinyl-CoA + CO2 + NADH + H+ (R08549, EC 1.2.1.105). Catalysed by dihydrolipoyl dehydrogenase: lpdA.
* D-Glutamate <=> D-Glutamine. D-Glutamine + H2O <=> D-Glutamate + Ammonia (R01579, EC 3.5.1.2). Catalysed by phosphoribosylformylglycinamidine synthase subunit PurQ / glutaminase: purQ.
* (S)-3-Hydroxyisobutyrate <=> (S)-Methylmalonate semialdehyde. (S)-3-Hydroxyisobutyrate + NAD+ <=> (S)-Methylmalonate semialdehyde + NADH + H+ (R05066, EC 1.1.1.31). Catalysed by 3-hydroxyisobutyrate dehydrogenase: SynWH7803_0822.
* (S)-Methylmalonate semialdehyde <=> Methylmalonate. (S)-Methylmalonate semialdehyde + NAD+ + H2O <=> Methylmalonate + NADH + H+ (R03869, EC 1.2.1.3). Catalysed by aldehyde dehydrogenase (NAD+): SynWH7803_0544.
* Phenylpyruvate <=> 2-Hydroxy-3-phenylpropenoate (R01378, EC 5.3.2.1). Catalysed by phenylpyruvate tautomerase: SynWH7803_0947.
* L-Phenylalanine <=> 2-Phenylacetamide. L-Phenylalanine + Oxygen <=> 2-Phenylacetamide + CO2 (R00698, EC 1.11.1.21). Catalysed by catalase-peroxidase: katG (SynWH7803_0792).
* 3-(4-Hydroxyphenyl)pyruvate <=> 2-Hydroxy-3-(4-hydroxyphenyl)propenoate (R03342, EC 5.3.2.1). Catalysed by phenylpyruvate tautomerase: SynWH7803_0947.
* Mandelonitrile <=> Prunasin. Prunasin + H2O <=> Mandelonitrile + D-Glucose (R02558, EC 3.2.1.21). Catalysed by beta-glucosidase: Beta-glycosidase of family GH3 (SynWH7803_2219).
* Prunasin <=> Amygdalin. Prunasin + D-Glucose <=> Amygdalin + H2O (R02985, EC 3.2.1.21). Catalysed by beta-glucosidase: Beta-glycosidase of family GH3.
* Quercetin <=> Isoquercitrin. Isoquercitrin + H2O <=> Quercetin + beta-D-Glucose (R13065, EC 3.2.1.21). Catalysed by beta-glucosidase: Beta-glycosidase of family GH3.
* 4-Coumaryl alcohol <=> p-Hydroxyphenyl lignin (R04007, EC 1.11.1.21). Catalysed by catalase-peroxidase: katG.
* Coniferyl alcohol <=> Guaiacyl lignin (R02596, EC 1.11.1.21). Catalysed by catalase-peroxidase: katG.
* Sinapyl alcohol <=> Syringyl lignin (R03919, EC 1.11.1.21). Catalysed by catalase-peroxidase: katG.
* D-Ribulose 5-phosphate <=> D-Ribulose. ATP + D-Ribulose <=> ADP + D-Ribulose 5-phosphate (R01526, EC 2.7.1.47). Catalysed by D-ribulokinase: SynWH7803_0512.
* GTP <=> Guanosine 3'-diphosphate 5'-triphosphate. ATP + GTP <=> AMP + Guanosine 3'-diphosphate 5'-triphosphate (R00429, EC 2.7.6.5). Catalysed by GTP diphosphokinase / guanosine-3',5'-bis(diphosphate) 3'-diphosphatase: spoT (SynWH7803_2342).
* Guanosine 3'-diphosphate 5'-triphosphate <=> Guanosine 3',5'-bis(diphosphate). Guanosine 3'-diphosphate 5'-triphosphate + H2O <=> Guanosine 3',5'-bis(diphosphate) + Orthophosphate (R03409, EC 3.6.1.11, 3.6.1.40). Catalysed by exopolyphosphatase / guanosine-5'-triphosphate,3'-diphosphate pyrophosphatase: ppX (SynWH7803_1855).
* Guanosine 3',5'-bis(diphosphate) <=> GDP. Guanosine 3',5'-bis(diphosphate) + H2O <=> GDP + Diphosphate (R00336, EC 3.1.7.2). Catalysed by GTP diphosphokinase / guanosine-3',5'-bis(diphosphate) 3'-diphosphatase: spoT.
* GDP <=> GTP. GTP + Pyruvate <=> GDP + Phosphoenolpyruvate (R00430, EC 2.7.1.40). Catalysed by pyruvate kinase: pykF.
* GTP <=> 3',5'-Cyclic GMP. GTP <=> 3',5'-Cyclic GMP + Diphosphate (R00434, EC 4.6.1.1). Catalysed by adenylate cyclase: cya1 (SynWH7803_2394).
* Xanthosine 5'-phosphate <=> Xanthosine. Xanthosine 5'-phosphate + H2O <=> Xanthosine + Orthophosphate (R02719, EC 3.1.3.5). Catalysed by 5'/3'-nucleotidase: surE.
* GTP <=> dGTP. dGTP + Thioredoxin disulfide + H2O <=> GTP + Thioredoxin (R02020, EC 1.17.4.2). Catalysed by ribonucleotide reductase, class II: SynWH7803_1496.
* dGTP <=> dGMP. dGTP + H2O <=> dGMP + Diphosphate (R01855, EC 3.6.1.-). Catalysed by XTP/dITP diphosphohydrolase: SynWH7803_0277.
* Deoxyguanosine <=> dGMP. dGMP + H2O <=> Deoxyguanosine + Orthophosphate (R01968, EC 3.1.3.5). Catalysed by 5'/3'-nucleotidase: surE.
* Tetrahydrofolate <=> 10-Formyltetrahydrofolate. 10-Formyltetrahydrofolate + H2O <=> Formate + Tetrahydrofolate (R00944, EC 3.5.1.10). Catalysed by formyltetrahydrofolate deformylase: purU (SynWH7803_2509).
* Folinic acid <=> 5,10-Methenyltetrahydrofolate. ATP + Folinic acid + H+ <=> ADP + Orthophosphate + 5,10-Methenyltetrahydrofolate (R02301, EC 6.3.3.2). Catalysed by 5-formyltetrahydrofolate cyclo-ligase: SynWH7803_1602.
* Tetrahydrofolate <=> 10-Formyltetrahydrofolate. L-Methionyl-tRNA + 10-Formyltetrahydrofolate <=> Tetrahydrofolate + N-Formylmethionyl-tRNA (R03940, EC 2.1.2.9). Catalysed by methionyl-tRNA formyltransferase: fmt (SynWH7803_1099).
* Tetrahydrofolate <=> 5,10-Methenyltetrahydrofolate. 5'-Phosphoribosylglycinamide + 5,10-Methenyltetrahydrofolate + H2O <=> 5'-Phosphoribosyl-N-formylglycinamide + Tetrahydrofolate (R04326, EC 2.1.2.2). Catalysed by phosphoribosylglycinamide formyltransferase 1: purN.
* L-Methionine <=> Methanethiol. O-Acetyl-L-homoserine + Methanethiol <=> L-Methionine + Acetate (R00651, EC 2.5.1.49). Catalysed by O-acetylhomoserine (thiol)-lyase: cysD (SynWH7803_1407).
* Sulfate <=> Adenylyl sulfate. ADP + Sulfate <=> Orthophosphate + Adenylyl sulfate (R00530, EC 2.7.7.5). Catalysed by sulfate adenylyltransferase (ADP) / ATP adenylyltransferase: SynWH7803_1283.
* Adenylyl sulfate <=> P1,P4-Bis(5'-adenosyl)tetraphosphate. Adenylyl sulfate + ATP <=> Sulfate + P1,P4-Bis(5'-adenosyl)tetraphosphate (R01618, EC 2.7.7.53). Catalysed by sulfate adenylyltransferase (ADP) / ATP adenylyltransferase: SynWH7803_1283.
* Adenosine <=> Adenine. Adenosine + Orthophosphate <=> Adenine + alpha-D-Ribose 1-phosphate (R01561, EC 2.4.2.1). Catalysed by purine-nucleoside/S-methyl-5'-thioadenosine phosphorylase / adenosine deaminase: SynWH7803_0650.
* AMP <=> Adenine. AMP + Diphosphate <=> Adenine + 5-Phospho-alpha-D-ribose 1-diphosphate (R00190, EC 2.4.2.7). Catalysed by adenine phosphoribosyltransferase: apt (SynWH7803_1444).
* P1,P4-Bis(5'-adenosyl)tetraphosphate <=> ADP. ADP + ATP <=> Orthophosphate + P1,P4-Bis(5'-adenosyl)tetraphosphate (R00126, EC 2.7.7.53). Catalysed by sulfate adenylyltransferase (ADP) / ATP adenylyltransferase: SynWH7803_1283.
* ATP <=> 3',5'-Cyclic AMP. ATP <=> 3',5'-Cyclic AMP + Diphosphate (R00089, EC 4.6.1.1). Catalysed by adenylate cyclase: cya1.
* 3',5'-Cyclic AMP <=> AMP. 3',5'-Cyclic AMP + H2O <=> AMP (R00191, EC 3.1.4.53). Catalysed by 3',5'-cyclic-AMP phosphodiesterase: SynWH7803_1390.
* ATP <=> dATP. dATP + Thioredoxin disulfide + H2O <=> ATP + Thioredoxin (R02014, EC 1.17.4.2). Catalysed by ribonucleotide reductase, class II: SynWH7803_1496.
* dATP <=> dADP. dATP + Pyruvate <=> dADP + Phosphoenolpyruvate (R01138, EC 2.7.1.40). Catalysed by pyruvate kinase: pykF.
* dADP <=> dAMP. ATP + dAMP <=> ADP + dADP (R01547, EC 2.7.4.3). Catalysed by adenylate kinase: adk.
* dAMP <=> Deoxyadenosine. dAMP + H2O <=> Deoxyadenosine + Orthophosphate (R02088, EC 3.1.3.5). Catalysed by 5'/3'-nucleotidase: surE.
* Cob(I)yrinate a,c diamide <=> Adenosyl cobyrinate a,c diamide. Cob(I)yrinate a,c diamide + ATP <=> Adenosyl cobyrinate a,c diamide + Triphosphate (R05220, EC 2.5.1.17). Catalysed by cob(I)alamin adenosyltransferase: cobA; cob(I)alamin adenosyltransferase: SynWH7803_0449, cobO.
* Phytyl diphosphate <=> Geranylgeranyl diphosphate. Geranylgeranyl diphosphate + 3 H+ + 3 NADPH <=> Phytyl diphosphate + 3 NADP+ (R02063, EC 1.3.1.83). Catalysed by geranylgeranyl diphosphate/geranylgeranyl-bacteriochlorophyllide a reductase: chlP (SynWH7803_1317).
* 1-(5'-Phosphoribosyl)-5-amino-4-imidazolecarboxamide <=> 5-Amino-4-imidazolecarboxyamide. 1-(5'-Phosphoribosyl)-5-amino-4-imidazolecarboxamide + Diphosphate <=> 5-Amino-4-imidazolecarboxyamide + 5-Phospho-alpha-D-ribose 1-diphosphate (R04378, EC 2.4.2.7). Catalysed by adenine phosphoribosyltransferase: apt.
* Dimethylallyl diphosphate <=> tRNA containing 6-isopentenyladenosine. Dimethylallyl diphosphate + tRNA adenine <=> Diphosphate + tRNA containing 6-isopentenyladenosine (R01122, EC 2.5.1.75). Catalysed by tRNA dimethylallyltransferase: miaA (SynWH7803_0146).
* 3-Methyl-2-oxobutanoic acid <=> L-Valine. L-Valine + H2O + NAD+ <=> 3-Methyl-2-oxobutanoic acid + Ammonia + NADH + H+ (R01434, EC 1.4.1.9). Catalysed by leucine dehydrogenase: SynWH7803_0275.
* (S)-3-Methyl-2-oxopentanoic acid <=> L-Isoleucine. L-Isoleucine + NAD+ + H2O <=> (S)-3-Methyl-2-oxopentanoic acid + Ammonia + NADH + H+ (R02196, EC 1.4.1.9). Catalysed by leucine dehydrogenase: SynWH7803_0275.
* D-Fructose <=> D-Fructose 6-phosphate. ATP + D-Fructose <=> ADP + D-Fructose 6-phosphate (R00760, EC 2.7.1.4). Catalysed by fructokinase: csck (SynWH7803_0165).
* D-Fructose 1-phosphate <=> Glycerone phosphate. D-Fructose 1-phosphate <=> Glycerone phosphate + D-Glyceraldehyde (R02568, EC 4.1.2.13). Catalysed by fructose-bisphosphate aldolase, class II: cbbA; fructose-bisphosphate aldolase, class I: fbaB.
* beta-D-Glucose <=> beta-D-Glucose 6-phosphate. ATP + beta-D-Glucose <=> ADP + beta-D-Glucose 6-phosphate (R01600, EC 2.7.1.2). Catalysed by glucokinase: glk; glucokinase: SynWH7803_0763.
* CTP <=> CMP. CTP + H2O <=> CMP + Diphosphate (R00515, EC 3.6.1.-). Catalysed by nucleoside triphosphate pyrophosphatase: SynWH7803_1656.
* CMP <=> Cytidine. CMP + H2O <=> Cytidine + Orthophosphate (R00511, EC 3.1.3.5). Catalysed by 5'/3'-nucleotidase: surE.
* Uracil <=> Cytosine. Cytosine + H2O <=> Uracil + Ammonia (R00974, EC 3.5.4.1). Catalysed by cytosine/creatinine deaminase: codA (SynWH7803_1751).
* CMP <=> Cytidine. ATP + Cytidine <=> ADP + CMP (R00513, EC 2.7.1.48). Catalysed by uridine kinase: udk (SynWH7803_1367).
* CMP <=> Cytidine. UTP + Cytidine <=> UDP + CMP (R00516). Catalysed by uridine kinase: udk.
* CMP <=> Cytidine. GTP + Cytidine <=> GDP + CMP (R00517, EC 2.7.1.48). Catalysed by uridine kinase: udk.
* CMP <=> Cytidine. dATP + Cytidine <=> dADP + CMP (R01548). Catalysed by uridine kinase: udk.
* CMP <=> Cytidine. dGTP + Cytidine <=> dGDP + CMP (R02091). Catalysed by uridine kinase: udk.
* CMP <=> Cytidine. dCTP + Cytidine <=> dCDP + CMP (R02371). Catalysed by uridine kinase: udk.
* CMP <=> Cytidine. dUTP + Cytidine <=> dUDP + CMP (R02372). Catalysed by uridine kinase: udk.
* CDP <=> CMP. ATP + CMP <=> ADP + CDP (R00512, EC 2.7.4.25). Catalysed by pantoate ligase / CMP/dCMP kinase: SynWH7803_0474.
* CTP <=> dCTP. dCTP + Thioredoxin disulfide + H2O <=> CTP + Thioredoxin (R02022, EC 1.17.4.2). Catalysed by ribonucleotide reductase, class II: SynWH7803_1496.
* dCTP <=> dUTP. dCTP + H2O <=> dUTP + Ammonia (R02325, EC 3.5.4.13). Catalysed by dCTP deaminase: dcd (SynWH7803_0322), dcd (SynWH7803_0949).
* dUTP <=> UTP. dUTP + Thioredoxin disulfide + H2O <=> UTP + Thioredoxin (R02023, EC 1.17.4.2). Catalysed by ribonucleotide reductase, class II: SynWH7803_1496.
* dUDP <=> dUMP. ATP + dUMP <=> ADP + dUDP (R02098, EC 2.7.4.9). Catalysed by dTMP kinase: tmk.
* L-Serine <=> 5,10-Methylenetetrahydromethanopterin. L-Serine + 5,6,7,8-Tetrahydromethanopterin <=> 5,10-Methylenetetrahydromethanopterin + Glycine + H2O (R09099, EC 2.1.2.1). Catalysed by glycine hydroxymethyltransferase: glyA.
* Uroporphyrinogen I <=> Coproporphyrinogen I. Uroporphyrinogen I <=> Coproporphyrinogen I + 4 CO2 (R04972, EC 4.1.1.37). Catalysed by uroporphyrinogen decarboxylase: hemE.
* Protoporphyrin <=> Magnesium protoporphyrin. ATP + Protoporphyrin + Magnesium cation + H2O <=> ADP + Orthophosphate + Magnesium protoporphyrin + 2 H+ (R03877, EC 6.6.1.1). Catalysed by magnesium chelatase subunit H: chlH (SynWH7803_1438); magnesium chelatase subunit D: chlD (SynWH7803_0258); magnesium chelatase subunit I: chlI (SynWH7803_1600).
* Magnesium protoporphyrin <=> Magnesium protoporphyrin monomethyl ester. S-Adenosyl-L-methionine + Magnesium protoporphyrin <=> S-Adenosyl-L-homocysteine + Magnesium protoporphyrin monomethyl ester (R04237, EC 2.1.1.11). Catalysed by magnesium-protoporphyrin O-methyltransferase: chlM (SynWH7803_2306).
* Links NADPH + Magnesium protoporphyrin monomethyl ester and NADP+ + Divinylprotochlorophyllide. Magnesium protoporphyrin monomethyl ester + 3 NADPH + 3 H+ + 3 Oxygen <=> Divinylprotochlorophyllide + 3 NADP+ + 5 H2O (R10068, EC 1.14.13.81). Catalysed by magnesium-protoporphyrin IX monomethyl ester (oxidative) cyclase: acsF (SynWH7803_1102).
* Protochlorophyllide <=> Chlorophyllide. Chlorophyllide + NADP+ <=> Protochlorophyllide + NADPH + H+ (R03845, EC 1.3.1.33). Catalysed by protochlorophyllide reductase: por (SynWH7803_0669), por (SynWH7803_0868).
* Chlorophyllide <=> Chlorophyll a. Chlorophyllide + Phytyl diphosphate <=> Chlorophyll a + Diphosphate (R06284, EC 2.5.1.62). Catalysed by chlorophyll/bacteriochlorophyll a synthase: chlG (SynWH7803_1776).
* Protochlorophyllide <=> Chlorophyllide. Chlorophyllide + Oxidized ferredoxin + 2 ADP + 2 Orthophosphate <=> Protochlorophyllide + Reduced ferredoxin + 2 ATP + 2 H2O (R06282, EC 1.3.7.7). Catalysed by light-independent protochlorophyllide reductase subunit L: chlL (SynWH7803_0670); light-independent protochlorophyllide reductase subunit N: chlN (SynWH7803_0672); light-independent protochlorophyllide reductase subunit B: chlB (SynWH7803_0671).
* Divinylprotochlorophyllide <=> Protochlorophyllide. Protochlorophyllide + 2 Oxidized ferredoxin <=> Divinylprotochlorophyllide + 2 Reduced ferredoxin + 2 H+ (R11519, EC 1.3.7.13). Catalysed by 3,8-divinyl protochlorophyllide a 8-vinyl-reductase (ferredoxin): frhB (SynWH7803_1550).
* Heme <=> Heme O. Heme + H2O + trans,trans-Farnesyl diphosphate <=> Heme O + Diphosphate (R07411, EC 2.5.1.141). Catalysed by heme o synthase: ctaB (SynWH7803_1869).
* Heme O <=> Heme A. Heme O + H2O + 2 Acceptor <=> Heme A + 2 Reduced acceptor (R07412, EC 1.17.99.9). Catalysed by heme a synthase: SynWH7803_1870.
* Heme <=> Biliverdin. Heme + 6 Reduced ferredoxin + 3 Oxygen + 6 H+ <=> Biliverdin + Fe2+ + CO + 6 Oxidized ferredoxin + 3 H2O (R11579, EC 1.14.15.20). Catalysed by heme oxygenase (biliverdin-producing, ferredoxin): ho1 (SynWH7803_0221).
* Hydroxyproline <=> L-1-Pyrroline-3-hydroxy-5-carboxylate. Hydroxyproline + NAD+ <=> L-1-Pyrroline-3-hydroxy-5-carboxylate + NADH + H+ (R03291, EC 1.5.1.2). Catalysed by pyrroline-5-carboxylate reductase: proC.
* Hydroxyproline <=> L-1-Pyrroline-3-hydroxy-5-carboxylate. Hydroxyproline + NADP+ <=> L-1-Pyrroline-3-hydroxy-5-carboxylate + NADPH + H+ (R03293, EC 1.5.1.2). Catalysed by pyrroline-5-carboxylate reductase: proC.
* alpha-D-Ribose 1-phosphate <=> D-Ribose 5-phosphate (R01057, EC 5.4.2.2). Catalysed by phosphoglucomutase: pmg.
* UMP <=> UTP. UTP + H2O <=> UMP + Diphosphate (R00662, EC 3.6.1.-). Catalysed by nucleoside triphosphate pyrophosphatase: SynWH7803_1656.
* UMP <=> Uridine. UMP + H2O <=> Uridine + Orthophosphate (R00963, EC 3.1.3.5). Catalysed by 5'/3'-nucleotidase: surE.
* UMP <=> Uracil. UMP + Diphosphate <=> Uracil + 5-Phospho-alpha-D-ribose 1-diphosphate (R00966, EC 2.4.2.9). Catalysed by uracil phosphoribosyltransferase: upp (SynWH7803_1133); pyrimidine operon attenuation protein / uracil phosphoribosyltransferase: pyR (SynWH7803_1994).
* UMP <=> Uridine. UTP + Uridine <=> UDP + UMP (R00967). Catalysed by uridine kinase: udk.
* UMP <=> Uridine. GTP + Uridine <=> GDP + UMP (R00968, EC 2.7.1.48). Catalysed by uridine kinase: udk.
* UMP <=> Uridine. ITP + Uridine <=> IDP + UMP (R00970). Catalysed by uridine kinase: udk.
* UMP <=> Uridine. dGTP + Uridine <=> dGDP + UMP (R01880). Catalysed by uridine kinase: udk.
* UMP <=> Uridine. dTTP + Uridine <=> dTDP + UMP (R02097). Catalysed by uridine kinase: udk.
* UMP <=> Uridine. dCTP + Uridine <=> dCDP + UMP (R02327). Catalysed by uridine kinase: udk.
* UMP <=> Uridine. dUTP + Uridine <=> dUDP + UMP (R02332). Catalysed by uridine kinase: udk.
* Riboflavin <=> FMN. FMN + H2O <=> Riboflavin + Orthophosphate (R00548, EC 3.1.3.2). Catalysed by acid phosphatase (class A): phoC (SynWH7803_0893).
* Thiamin diphosphate <=> Thiamin monophosphate. Thiamin diphosphate + H2O <=> Thiamin monophosphate + Orthophosphate (R00615, EC 3.6.1.-). Catalysed by ribosome biogenesis GTPase / thiamine phosphate phosphatase: engC.
* Thiamin diphosphate <=> Thiamin triphosphate. Thiamin diphosphate + ADP <=> Thiamin triphosphate + AMP (R11319, EC 2.7.4.3). Catalysed by adenylate kinase: adk.
* Inositol 1-phosphate <=> myo-Inositol. Inositol 1-phosphate + H2O <=> myo-Inositol + Orthophosphate (R01185, EC 3.1.3.25). Catalysed by myo-inositol-1(or 4)-monophosphatase: suhB, SynWH7803_2198.
* 2-Polyprenyl-6-methoxyphenol <=> 2-Polyprenyl-6-methoxy-1,4-benzoquinone. 2-Polyprenyl-6-methoxyphenol + Oxygen <=> 2-Polyprenyl-6-methoxy-1,4-benzoquinone + H2O (R08773, EC 1.14.13.-). Catalysed by 2-octaprenyl-6-methoxyphenol hydroxylase: ubiH.
* meso-2,6-Diaminoheptanedioate <=> UDP-N-acetylmuramoyl-L-alanyl-gamma-D-glutamyl-meso-2,6-diaminopimelate. ATP + UDP-N-acetylmuramoyl-L-alanyl-D-glutamate + meso-2,6-Diaminoheptanedioate <=> ADP + Orthophosphate + UDP-N-acetylmuramoyl-L-alanyl-gamma-D-glutamyl-meso-2,6-diaminopimelate (R02788, EC 6.3.2.13). Catalysed by UDP-N-acetylmuramoyl-L-alanyl-D-glutamate--2,6-diaminopimelate ligase: murE (SynWH7803_0594).
* UDP-N-acetylmuramoyl-L-alanyl-gamma-D-glutamyl-meso-2,6-diaminopimelate <=> UDP-N-acetylmuramoyl-L-alanyl-D-glutamyl-6-carboxy-L-lysyl-D-alanyl-D-alanine. ATP + UDP-N-acetylmuramoyl-L-alanyl-gamma-D-glutamyl-meso-2,6-diaminopimelate + D-Alanyl-D-alanine <=> ADP + Orthophosphate + UDP-N-acetylmuramoyl-L-alanyl-D-glutamyl-6-carboxy-L-lysyl-D-alanyl-D-alanine (R04617, EC 6.3.2.10). Catalysed by UDP-N-acetylmuramoyl-tripeptide--D-alanyl-D-alanine ligase: murF (SynWH7803_1028).
* UDP-N-acetylmuramoyl-L-alanyl-D-glutamyl-6-carboxy-L-lysyl-D-alanyl-D-alanine <=> Undecaprenyl-diphospho-N-acetylmuramoyl-L-alanyl-D-glutamyl-meso-2,6-diaminopimeloyl-D-alanyl-D-alanine. UDP-N-acetylmuramoyl-L-alanyl-D-glutamyl-6-carboxy-L-lysyl-D-alanyl-D-alanine + di-trans,poly-cis-Undecaprenyl phosphate <=> UMP + Undecaprenyl-diphospho-N-acetylmuramoyl-L-alanyl-D-glutamyl-meso-2,6-diaminopimeloyl-D-alanyl-D-alanine (R05630, EC 2.7.8.13). Catalysed by phospho-N-acetylmuramoyl-pentapeptide-transferase: mraY (SynWH7803_2522).
* Undecaprenyl-diphospho-N-acetylmuramoyl-L-alanyl-D-glutamyl-meso-2,6-diaminopimeloyl-D-alanyl-D-alanine <=> Undecaprenyl-diphospho-N-acetylmuramoyl-(N-acetylglucosamine)-L-alanyl-D-glutamyl-meso-2,6-diaminopimeloyl-D-alanyl-D-alanine. Undecaprenyl-diphospho-N-acetylmuramoyl-L-alanyl-D-glutamyl-meso-2,6-diaminopimeloyl-D-alanyl-D-alanine + UDP-N-acetyl-alpha-D-glucosamine <=> Undecaprenyl-diphospho-N-acetylmuramoyl-(N-acetylglucosamine)-L-alanyl-D-glutamyl-meso-2,6-diaminopimeloyl-D-alanyl-D-alanine + UDP (R05032, EC 2.4.1.227). Catalysed by UDP-N-acetylglucosamine--N-acetylmuramyl-(pentapeptide) pyrophosphoryl-undecaprenol N-acetylglucosamine transferase: Glycosyltransferase of family GT28 (SynWH7803_2361).
* Sucrose <=> D-Glucose 1-phosphate. Sucrose + Orthophosphate <=> D-Fructose + D-Glucose 1-phosphate (R00803, EC 2.4.1.7). Catalysed by sucrose phosphorylase: Alpha-glycosidase of family GH13 (SynWH7803_2474).
* Cellobiose <=> D-Glucose. Cellobiose + H2O <=> 2 D-Glucose (R00306, EC 3.2.1.21). Catalysed by beta-glucosidase: Beta-glycosidase of family GH3.
* Cellodextrin <=> Cellobiose. Cellodextrin + (n-2) H2O <=> (n-2) D-Glucose + Cellobiose (R02887, EC 3.2.1.21). Catalysed by beta-glucosidase: Beta-glycosidase of family GH3.
* beta-D-Glucoside <=> D-Glucose. beta-D-Glucoside + H2O <=> D-Glucose + ROH (R03527, EC 3.2.1.21). Catalysed by beta-glucosidase: Beta-glycosidase of family GH3.
* D-Glucuronolactone <=> D-Glucarate. D-Glucuronolactone + NAD+ + 2 H2O <=> D-Glucarate + NADH + H+ (R02957, EC 1.2.1.3). Catalysed by aldehyde dehydrogenase (NAD+): SynWH7803_0544.
* O-Succinyl-L-homoserine <=> 2-Oxobutanoate. O-Succinyl-L-homoserine + H2O <=> 2-Oxobutanoate + Succinate + Ammonia (R00999, EC 2.5.1.48). Catalysed by cystathionine gamma-synthase: metB.
* O-Succinyl-L-homoserine <=> L-Homocysteine. O-Succinyl-L-homoserine + Hydrogen sulfide <=> L-Homocysteine + Succinate (R01288, EC 2.5.1.48). Catalysed by cystathionine gamma-synthase: metB.
* Indolepyruvate <=> Indole-3-acetaldehyde. Indolepyruvate <=> Indole-3-acetaldehyde + CO2 (R01974, EC 4.1.1.74). Catalysed by indolepyruvate decarboxylase: pdc (SynWH7803_0869).
* Indole-3-acetaldehyde <=> Indole-3-acetate. Indole-3-acetaldehyde + NAD+ + H2O <=> Indole-3-acetate + NADH + H+ (R02678, EC 1.2.1.3). Catalysed by aldehyde dehydrogenase (NAD+): SynWH7803_0544.
* 3-Hydroxyanthranilate <=> Cinnavalininate. 2 3-Hydroxyanthranilate + 4 Oxygen <=> Cinnavalininate + 2 Superoxide + 2 Hydrogen peroxide + 2 H+ (R02670, EC 1.11.1.21). Catalysed by catalase-peroxidase: katG.
* Nicotinate D-ribonucleotide <=> Nicotinate D-ribonucleoside. Nicotinate D-ribonucleotide + H2O <=> Nicotinate D-ribonucleoside + Orthophosphate (R03346, EC 3.1.3.5). Catalysed by 5'/3'-nucleotidase: surE.
* NAD+ <=> NADP+. ATP + NAD+ <=> ADP + NADP+ (R00104, EC 2.7.1.23). Catalysed by NAD+ kinase: ppnK (SynWH7803_1710), ppnK (SynWH7803_2287).
* NAD+ <=> NADP+. NADPH + NAD+ + H+ <=> NADP+ + NADH + H+ (R13176, EC 7.1.1.1). Catalysed by proton-translocating NAD(P)+ transhydrogenase subunit alpha: pntAB (SynWH7803_1628), pntAA (SynWH7803_1629); proton-translocating NAD(P)+ transhydrogenase subunit beta: pntB (SynWH7803_1627).
* dGDP <=> dGTP. dGTP + Pyruvate <=> dGDP + Phosphoenolpyruvate (R01858, EC 2.7.1.40). Catalysed by pyruvate kinase: pykF.
* dGDP <=> dGMP. ATP + dGMP <=> ADP + dGDP (R02090, EC 2.7.4.8). Catalysed by guanylate kinase: gmk.
* dCDP <=> dCMP. ATP + dCMP <=> ADP + dCDP (R01665, EC 2.7.4.25). Catalysed by pantoate ligase / CMP/dCMP kinase: SynWH7803_0474.
* 4-Methyl-2-oxopentanoate <=> L-Leucine. L-Leucine + H2O + NAD+ <=> 4-Methyl-2-oxopentanoate + Ammonia + NADH + H+ (R01088, EC 1.4.1.9). Catalysed by leucine dehydrogenase: SynWH7803_0275.
* 2-(alpha-D-Mannosyl)-3-phosphoglycerate <=> 2-O-(alpha-D-Mannosyl)-D-glycerate. 2-(alpha-D-Mannosyl)-3-phosphoglycerate + H2O <=> 2-O-(alpha-D-Mannosyl)-D-glycerate + Orthophosphate (R05790, EC 3.1.3.70). Catalysed by mannosyl-3-phosphoglycerate phosphatase: SynWH7803_2473.
* L-Alanine <=> Pyruvate. L-Alanine + NAD+ + H2O <=> Pyruvate + Ammonia + NADH + H+ (R00396, EC 1.4.1.1). Catalysed by alanine dehydrogenase: ald (SynWH7803_2010).
* L-Alanine <=> D-Alanine (R00401, EC 5.1.1.1). Catalysed by alanine racemase: alr (SynWH7803_0403).
* Indole <=> L-Tryptophan. L-Serine + Indole <=> L-Tryptophan + H2O (R00674, EC 4.2.1.20). Catalysed by tryptophan synthase alpha chain: trpA; tryptophan synthase beta chain: trpB.
* Pyridoxal phosphate <=> Pyridoxamine phosphate. Pyridoxamine phosphate + H2O + Oxygen <=> Pyridoxal phosphate + Ammonia + Hydrogen peroxide (R00277, EC 1.4.3.5). Catalysed by pyridoxamine 5'-phosphate oxidase: SynWH7803_0817.
* D-Gluconic acid <=> D-Glucono-1,5-lactone. D-Glucono-1,5-lactone + H2O <=> D-Gluconic acid (R01519, EC 3.1.1.17). Catalysed by gluconolactonase: SynWH7803_0722.
* D-Glucono-1,5-lactone <=> beta-D-Glucose. beta-D-Glucose + NAD+ <=> D-Glucono-1,5-lactone + NADH + H+ (R01520, EC 1.1.1.47). Catalysed by glucose 1-dehydrogenase: gdh (SynWH7803_0725).
* D-Glucono-1,5-lactone <=> beta-D-Glucose. beta-D-Glucose + NADP+ <=> D-Glucono-1,5-lactone + NADPH + H+ (R01521, EC 1.1.1.47). Catalysed by glucose 1-dehydrogenase: gdh.
* O-Phospho-L-serine <=> L-Cysteine. O-Phospho-L-serine + Hydrogen sulfide <=> L-Cysteine + Orthophosphate (R07274, EC 2.5.1.47). Catalysed by cysteine synthase: cysK.
* Tryptamine <=> Indole-3-acetaldehyde. Tryptamine + H2O + Oxygen <=> Indole-3-acetaldehyde + Ammonia + Hydrogen peroxide (R02173, EC 1.4.3.4). Catalysed by monoamine oxidase: SynWH7803_0067.
* dTTP <=> dTMP. dTTP + H2O <=> dTMP + Diphosphate (R11323, EC 3.6.1.-). Catalysed by nucleoside triphosphate pyrophosphatase: SynWH7803_1656.
* Thymidine <=> dTMP. dTMP + H2O <=> Thymidine + Orthophosphate (R01569, EC 3.1.3.5). Catalysed by 5'/3'-nucleotidase: surE.
* 7,8-Diaminononanoate <=> 8-Amino-7-(carboxyamino)nonanoate. 7,8-Diaminononanoate + CO2 <=> 8-Amino-7-(carboxyamino)nonanoate (R12933, EC 6.3.3.3). Catalysed by dethiobiotin synthetase: bioD.
* Biotin <=> Biotinyl-5'-AMP. ATP + Biotin <=> Diphosphate + Biotinyl-5'-AMP (R01074, EC 6.3.4.15). Catalysed by BirA family transcriptional regulator, biotin operon repressor / biotin---[acetyl-CoA-carboxylase] ligase: birA (SynWH7803_1888).
* Biotinyl-5'-AMP <=> Holo-[carboxylase]. Biotinyl-5'-AMP + Apo-[carboxylase] <=> AMP + Holo-[carboxylase] (R05145, EC 6.3.4.15). Catalysed by BirA family transcriptional regulator, biotin operon repressor / biotin---[acetyl-CoA-carboxylase] ligase: birA.
* HCO3- <=> CO2. HCO3- + H+ <=> CO2 + H2O (R10092, EC 4.2.1.1). Catalysed by carbonic anhydrase: csoS3 (SynWH7803_0681).
* Starch <=> Dextrin. Starch <=> Dextrin + Maltose (R02112, EC 3.2.1.1, 3.2.1.133). Catalysed by cyclomaltodextrinase / maltogenic alpha-amylase / neopullulanase: SynWH7803_0548; maltose alpha-D-glucosyltransferase / alpha-amylase: Alpha-glycosidase of family GH13 (SynWH7803_0545).
* Cyclomaltodextrin <=> Maltodextrin. Cyclomaltodextrin + H2O <=> Maltodextrin (R03122, EC 3.2.1.54). Catalysed by cyclomaltodextrinase / maltogenic alpha-amylase / neopullulanase: SynWH7803_0548.
* Maltodextrin <=> Maltose. Maltodextrin + H2O <=> Maltose (R11262, EC 3.2.1.1, 3.2.1.133). Catalysed by cyclomaltodextrinase / maltogenic alpha-amylase / neopullulanase: SynWH7803_0548; maltose alpha-D-glucosyltransferase / alpha-amylase: Alpha-glycosidase of family GH13.
* Maltose <=> alpha,alpha-Trehalose (R01557, EC 5.4.99.16). Catalysed by maltose alpha-D-glucosyltransferase / alpha-amylase: Alpha-glycosidase of family GH13.
* Maltose <=> D-Glucose. Amylose + n D-Glucose <=> n Maltose (R05196, EC 2.4.1.25). Catalysed by 4-alpha-glucanotransferase: malQ.
* 4a-Hydroxytetrahydrobiopterin <=> Dihydrobiopterin. 4a-Hydroxytetrahydrobiopterin <=> Dihydrobiopterin + H2O (R04734, EC 4.2.1.96). Catalysed by 4a-hydroxytetrahydrobiopterin dehydratase: SynWH7803_1805.
* Naringenin <=> Naringenin 7-O-beta-D-glucoside. Naringenin 7-O-beta-D-glucoside + H2O <=> Naringenin + beta-D-Glucose (R13081, EC 3.2.1.21). Catalysed by beta-glucosidase: Beta-glycosidase of family GH3.
* Tyramine <=> 4-Hydroxyphenylacetaldehyde. Tyramine + H2O + Oxygen <=> 4-Hydroxyphenylacetaldehyde + Ammonia + Hydrogen peroxide (R02382, EC 1.4.3.4). Catalysed by monoamine oxidase: SynWH7803_0067.
* (S)-4-Hydroxymandelonitrile <=> Dhurrin. Dhurrin + H2O <=> (S)-4-Hydroxymandelonitrile + beta-D-Glucose (R10035, EC 3.2.1.21). Catalysed by beta-glucosidase: Beta-glycosidase of family GH3.
* N-Acylsphingosine <=> Glucosylceramide. Glucosylceramide + H2O <=> D-Glucose + N-Acylsphingosine (R01498, EC 3.2.1.45). Catalysed by non-lysosomal glucosylceramidase: SynWH7803_1695.
* Reduced FMN <=> Prenylated FMNH2. Dimethylallyl phosphate + Reduced FMN <=> Prenylated FMNH2 + Orthophosphate (R11225, EC 2.5.1.129). Catalysed by flavin prenyltransferase: SynWH7803_1105.
* S-(Hydroxymethyl)glutathione <=> S-Formylglutathione. S-(Hydroxymethyl)glutathione + NAD+ <=> S-Formylglutathione + NADH + H+ (R06983, EC 1.1.1.284). Catalysed by S-(hydroxymethyl)glutathione dehydrogenase / alcohol dehydrogenase: adhC.
* S-Formylglutathione <=> Formate. S-Formylglutathione + H2O <=> Formate + Glutathione (R00527, EC 3.1.2.12). Catalysed by S-formylglutathione hydrolase: SynWH7803_0876.
* Molybdoenzyme molybdenum cofactor <=> Guanylyl molybdenum cofactor. Molybdoenzyme molybdenum cofactor + GTP <=> Guanylyl molybdenum cofactor + Diphosphate (R11581, EC 2.7.7.77). Catalysed by molybdenum cofactor guanylyltransferase: mobA (SynWH7803_2479).
* Dopamine <=> 3,4-Dihydroxyphenylacetaldehyde. Dopamine + H2O + Oxygen <=> 3,4-Dihydroxyphenylacetaldehyde + Ammonia + Hydrogen peroxide (R04300, EC 1.4.3.4). Catalysed by monoamine oxidase: SynWH7803_0067.
* 3-Methoxytyramine <=> 3-Methoxy-4-hydroxyphenylacetaldehyde. 3-Methoxytyramine + H2O + Oxygen <=> 3-Methoxy-4-hydroxyphenylacetaldehyde + Hydrogen peroxide + Ammonia (R04890, EC 1.4.3.4). Catalysed by monoamine oxidase: SynWH7803_0067.
* 5-Oxoproline <=> L-Glutamate. ATP + 5-Oxoproline + 2 H2O <=> ADP + Orthophosphate + L-Glutamate (R00251, EC 3.5.2.9). Catalysed by 5-oxoprolinase (ATP-hydrolysing): SynWH7803_1973.
* Propanoate <=> Propanoyl-CoA. ATP + Propanoate + CoA <=> AMP + Diphosphate + Propanoyl-CoA (R00925, EC 6.2.1.1). Catalysed by acetyl-CoA synthetase: acsA.
* Propanoate <=> Propanoyl phosphate. ATP + Propanoate <=> ADP + Propanoyl phosphate (R01353, EC 2.7.2.1). Catalysed by acetate kinase: ackA.
* myo-Inositol 4-phosphate <=> myo-Inositol. myo-Inositol 4-phosphate + H2O <=> myo-Inositol + Orthophosphate (R01186, EC 3.1.3.25). Catalysed by myo-inositol-1(or 4)-monophosphatase: suhB, SynWH7803_2198.
* 4-Aminobutyraldehyde <=> 4-Aminobutanoate. 4-Aminobutyraldehyde + NADP+ + H2O <=> 4-Aminobutanoate + NADPH + H+ (R01986, EC 1.2.1.3). Catalysed by aldehyde dehydrogenase (NAD+): SynWH7803_0544.
* 4-Aminobutyraldehyde <=> 4-Aminobutanoate. 4-Aminobutyraldehyde + NAD+ + H2O <=> 4-Aminobutanoate + NADH + H+ (R02549, EC 1.2.1.3). Catalysed by aldehyde dehydrogenase (NAD+): SynWH7803_0544.
* L-Noradrenaline <=> 3,4-Dihydroxymandelaldehyde. L-Noradrenaline + H2O + Oxygen <=> 3,4-Dihydroxymandelaldehyde + Ammonia + Hydrogen peroxide (R02532, EC 1.4.3.4). Catalysed by monoamine oxidase: SynWH7803_0067.
* 3,4-Dihydroxymandelaldehyde <=> L-Adrenaline. L-Adrenaline + H2O + Oxygen <=> 3,4-Dihydroxymandelaldehyde + Methylamine + Hydrogen peroxide (R02919, EC 1.4.3.4). Catalysed by monoamine oxidase: SynWH7803_0067.
* L-Metanephrine <=> 3-Methoxy-4-hydroxyphenylglycolaldehyde. L-Metanephrine + H2O + Oxygen <=> 3-Methoxy-4-hydroxyphenylglycolaldehyde + Hydrogen peroxide + Methylamine (R04894, EC 1.4.3.4). Catalysed by monoamine oxidase: SynWH7803_0067.
* 3,4-Dihydroxymandelaldehyde <=> 3,4-Dihydroxyphenylethyleneglycol. 3,4-Dihydroxyphenylethyleneglycol + NAD+ <=> 3,4-Dihydroxymandelaldehyde + NADH + H+ (R04880, EC 1.1.1.1). Catalysed by S-(hydroxymethyl)glutathione dehydrogenase / alcohol dehydrogenase: adhC.
* L-Normetanephrine <=> 3-Methoxy-4-hydroxyphenylglycolaldehyde. L-Normetanephrine + H2O + Oxygen <=> 3-Methoxy-4-hydroxyphenylglycolaldehyde + Ammonia + Hydrogen peroxide (R04893, EC 1.4.3.4). Catalysed by monoamine oxidase: SynWH7803_0067.
* Creatinine <=> Creatine. Creatinine + H2O <=> Creatine (R01884, EC 3.5.2.10). Catalysed by creatinine amidohydrolase: SynWH7803_0339, SynWH7803_0653.
* Creatinine <=> N-Methylhydantoin. Creatinine + H2O <=> N-Methylhydantoin + Ammonia (R02922, EC 3.5.4.21). Catalysed by cytosine/creatinine deaminase: codA.
* 3'-Phosphoadenylyl sulfate <=> Adenylyl sulfate. 3'-Phosphoadenylyl sulfate + H2O <=> Adenylyl sulfate + Orthophosphate (R00508, EC 3.1.3.7). Catalysed by 3'(2'), 5'-bisphosphate nucleotidase: cysQ (SynWH7803_1909).
* sn-Glycerol 3-phosphate <=> Glycerol. ATP + Glycerol <=> ADP + sn-Glycerol 3-phosphate (R00847, EC 2.7.1.30). Catalysed by glycerol kinase: glpK (SynWH7803_0547).

The pathway described above: Metabolic pathways - Synechococcus sp. WH 7803
KEGG pathway syx01100
